Lactobacillus rhamnosus strain 313 (Tjmoutinho/Lactobacillus): Galactose metabolism
Organism: Lacticaseibacillus rhamnosus
17 reactions and 29 genes.
The model file names no subsystems; reactions are grouped by the subsystem or pathway that their identifiers have in BiGG, VMH, KEGG or MetaCyc, so a group may be only a fragment of its pathway.

1. D-Galactonate hydro-lyase, EC 4.2.1.6
   D-Galactonate => H2O + 2-Dehydro-3-deoxy-D-galactonate  (cytosol)
   Genes: 47715__SBML_DOTdSBML_DOT__peg_._923 or 47715__SBML_DOTdSBML_DOT__peg_._923

2. UDPglucose 4-epimerase, EC 5.1.3.2
   UDP-glucose <=> UDP-galactose  (cytosol)
   Genes: 47715__SBML_DOTdSBML_DOT__peg_._2579 or 47715__SBML_DOTdSBML_DOT__peg_._601

3. UDP-D-galactopyranose furanomutase, EC 5.4.99.9
   UDP-galactose <=> UDP-D-galacto-1,4-furanose  (cytosol)
   Genes: 47715__SBML_DOTdSBML_DOT__peg_._1140

4. UTP:alpha-D-galactose-1-phosphate uridylyltransferase, EC 2.7.7.10
   UTP + D-Galactose 1-phosphate <=> PPi + UDP-galactose  (cytosol)
   Genes: 47715__SBML_DOTdSBML_DOT__peg_._602

5. a-galactosidase (stachyose), EC 3.2.1.22
   H2O + Stachyose => Galactose + Melitose  (cytosol)
   Genes: 47715__SBML_DOTdSBML_DOT__peg_._1168 or 47715__SBML_DOTdSBML_DOT__peg_._1877

6. melibiose galactohydrolase, EC 3.2.1.22
   H2O + Melibiose <=> D-Glucose + Galactose  (cytosol)
   Genes: 47715__SBML_DOTdSBML_DOT__peg_._1168 or 47715__SBML_DOTdSBML_DOT__peg_._1877

7. ATP:D-galactose 1-phosphotransferase, EC 2.7.1.6
   ATP + Galactose <=> ADP + H+ + D-Galactose 1-phosphate  (cytosol)
   Genes: 47715__SBML_DOTdSBML_DOT__peg_._600

8. Raffinose galactohydrolase, EC 3.2.1.22
   H2O + Melitose => Sucrose + Galactose  (cytosol)
   Genes: 47715__SBML_DOTdSBML_DOT__peg_._1168 or 47715__SBML_DOTdSBML_DOT__peg_._1877

9. sucrose glucohydrolase, EC 3.2.1.10, 3.2.1.20, 3.2.1.48
   H2O + Sucrose => D-Glucose + D-Fructose  (cytosol)
   Genes: 47715__SBML_DOTdSBML_DOT__peg_._2715 or (47715__SBML_DOTdSBML_DOT__peg_._1310 or 47715__SBML_DOTdSBML_DOT__peg_._2733 or 47715__SBML_DOTdSBML_DOT__peg_._935) or (47715__SBML_DOTdSBML_DOT__peg_._2093 or 47715__SBML_DOTdSBML_DOT__peg_._2682 or 47715__SBML_DOTdSBML_DOT__peg_._911)

10. Lactose 6-phosphate 6-phosphogalactohydrolase, EC 3.2.1.85
   H2O + Lactose-6-phosphate => beta-D-Glucose + 6-Phospho-D-galactose  (cytosol)
   Genes: 47715__SBML_DOTdSBML_DOT__peg_._597 or 47715__SBML_DOTdSBML_DOT__peg_._598

11. D-Galactose 6-phosphate ketol-isomerase, EC 5.3.1.26
   6-Phospho-D-galactose <=> D-Tagatose 6-phosphate  (cytosol)
   Genes: 47715__SBML_DOTdSBML_DOT__peg_._614 or 47715__SBML_DOTdSBML_DOT__peg_._613

12. UTP:D-Tagatose 6-phosphate 1-phosphotransferase, EC 2.7.1.11
   UTP + D-Tagatose 6-phosphate <=> UDP + H+ + D-Tagatose 1,6-biphosphate  (cytosol)
   Genes: 47715__SBML_DOTdSBML_DOT__peg_._1114

13. CTP:D-Tagatose 6-phosphate 1-phosphotransferase, EC 2.7.1.11
   CTP + D-Tagatose 6-phosphate <=> H+ + CDP + D-Tagatose 1,6-biphosphate  (cytosol)
   Genes: 47715__SBML_DOTdSBML_DOT__peg_._1114

14. ATP:D-tagatose-6-phosphate 1-phosphotransferase, EC 2.7.1.11, 2.7.1.144, 2.7.1.56
   ATP + D-Tagatose 6-phosphate <=> ADP + H+ + D-Tagatose 1,6-biphosphate  (cytosol)
   Genes: ((47715__SBML_DOTdSBML_DOT__peg_._2539 or 47715__SBML_DOTdSBML_DOT__peg_._611 or 47715__SBML_DOTdSBML_DOT__peg_._906) and 47715__SBML_DOTdSBML_DOT__peg_._171) or 47715__SBML_DOTdSBML_DOT__peg_._157 or 47715__SBML_DOTdSBML_DOT__peg_._1114 or 47715__SBML_DOTdSBML_DOT__peg_._600

15. ITP:D-Tagatose 6-phosphate 1-phosphotransferase, EC 2.7.1.11
   ITP + D-Tagatose 6-phosphate <=> H+ + IDP + D-Tagatose 1,6-biphosphate  (cytosol)
   Genes: 47715__SBML_DOTdSBML_DOT__peg_._1114

16. D-tagatose 1,6-bisphosphate D-glyceraldehyde-3-phosphate-lyase (glycerone-phosphate-forming), EC 4.1.2.40
   D-Tagatose 1,6-biphosphate <=> Glycerone-phosphate + Glyceraldehyde3-phosphate  (cytosol)
   Genes: 47715__SBML_DOTdSBML_DOT__peg_._1492 or 47715__SBML_DOTdSBML_DOT__peg_._1497 or 47715__SBML_DOTdSBML_DOT__peg_._612 or 47715__SBML_DOTdSBML_DOT__peg_._831

17. rxn03838, EC 3.2.1.22
   H2O + Manninotriose => Galactose + Melibiose  (cytosol)
   Genes: 47715__SBML_DOTdSBML_DOT__peg_._1168 or 47715__SBML_DOTdSBML_DOT__peg_._1877